AGORA2 Enterococcus faecalis EnGen0253: Peptide metabolism
Organism: Enterococcus faecalis EnGen0253
18 reactions and 2 genes.

1. Hydrolysis of L-alanyl-L-aspartate, EC 3.4.11.23
   L-alanyl-L-aspartate + Water <=> L-alanine + L-aspartate  (cytosol)
   Genes: U9C_RS14595 or U9C_RS08700

2. Hydrolysis of L-alanyl-L-glutamine, EC 3.4.11.23
   L-alanyl-L-glutamine + Water <=> L-alanine + L-glutamine  (cytosol)
   Genes: U9C_RS14595 or U9C_RS08700

3. Hydrolysis of L-alanyl-L-glutamate, EC 3.4.11.23
   L-alanyl-L-glutamate + Water <=> L-alanine + L-glutamate  (cytosol)
   Genes: U9C_RS14595 or U9C_RS08700

4. Hydrolysis of L-alanylglycine, EC 3.4.11.23
   L-alanylglycine + Water <=> L-alanine + Glycine  (cytosol)
   Genes: U9C_RS14595 or U9C_RS08700

5. Hydrolysis of L-alanyl-L-histidine, EC 3.4.11.23
   L-alanyl-L-histidine + Water <=> L-alanine + L-histidine  (cytosol)
   Genes: U9C_RS14595 or U9C_RS08700

6. Hydrolysis of L-alanyl-L-leucine, EC 3.4.11.23
   L-alanyl-L-leucine + Water <=> L-alanine + L-leucine  (cytosol)
   Genes: U9C_RS14595 or U9C_RS08700

7. Hydrolysis of L-alanyl-L-threonine, EC 3.4.11.23
   L-alanyl-L-threonine + Water <=> L-alanine + L-threonine  (cytosol)
   Genes: U9C_RS14595 or U9C_RS08700

8. Hydrolysis of L-methionyl-L-alanine, EC 3.4.11.23
   Water + L-methionyl-L-alanine <=> L-alanine + L-methionine  (cytosol)
   Genes: U9C_RS14595 or U9C_RS08700

9. Hydrolysis of Glycyl-L-methionine, EC 3.4.11.23
   Glycyl-L-methionine + Water <=> Glycine + L-methionine  (cytosol)
   Genes: U9C_RS14595 or U9C_RS08700

10. Hydrolysis of Glycyl-L-asparagine, EC 3.4.11.23
   Glycyl-L-asparagine + Water <=> L-asparagine + Glycine  (cytosol)
   Genes: U9C_RS14595 or U9C_RS08700

11. Hydrolysis of Glycyl-L-aspartate, EC 3.4.11.23
   Glycyl-L-aspartate + Water <=> L-aspartate + Glycine  (cytosol)
   Genes: U9C_RS14595 or U9C_RS08700

12. Hydrolysis of Glycyl-L-glutamine, EC 3.4.11.23
   Glycyl-L-glutamine + Water <=> L-glutamine + Glycine  (cytosol)
   Genes: U9C_RS14595 or U9C_RS08700

13. Hydrolysis of Glycyl-L-glutamate, EC 3.4.11.23
   Glycyl-L-glutamate + Water <=> L-glutamate + Glycine  (cytosol)
   Genes: U9C_RS14595 or U9C_RS08700

14. Hydrolysis of Glycylleucine, EC 3.4.11.2
   Glycylleucine + Water <=> Glycine + L-leucine  (cytosol)
   Genes: U9C_RS14595 or U9C_RS08700

15. Hydrolysis of Glycylphenylalanine, EC 3.4.11.2
   Glycylphenylalanine + Water <=> Glycine + L-phenylalanine  (cytosol)
   Genes: U9C_RS14595 or U9C_RS08700

16. Hydrolysis of Prolylglycine, EC 3.4.13.18
   Glycylproline + Water <=> Glycine + L-proline  (cytosol)
   Genes: U9C_RS14595 or U9C_RS08700

17. Hydrolysis of Glycyl-L-tyrosine, EC 3.4.11.23
   Glycyl-L-tyrosine + Water <=> Glycine + L-tyrosine  (cytosol)
   Genes: U9C_RS14595 or U9C_RS08700

18. Gly-Cys aminopeptidase
   Gly-Cys + Water => L-cysteine + Glycine  (cytosol)
   Genes: U9C_RS14595 or U9C_RS08700